# Flagellar assembly - Clostridium perfringens 13
KEGG pathway cpe02040
Organism: Clostridium perfringens 13 (Prokaryotes > Bacteria > Clostridia > Clostridium)
The steps and any description are KEGG's general ones. This genome's genes are matched to them by orthology.
Class: Cellular Processes > Cell motility

[Genes]
* CPE2007: transcription initiation factor sigma [K03086]
* CPE1306: RNA polymerase sigma factor sigma54 [K03092]
